One subsystem of KBase model GCF_000583875.1, a genome-scale metabolic model of Chlamydia avium 10DC88: 4 reactions.
The model file names no subsystems; reactions are grouped by the subsystem or pathway that their identifiers have in BiGG, VMH, KEGG or MetaCyc, so a group may be only a fragment of its pathway.

1. nitrous-oxide:NAD+ oxidoreductase, EC 1.7.1.14
   H2O + NAD + Nitrous oxide → NADH + H+ + 2 NO  (cytosol)

2. nitric-oxide:ferricytochrome-c oxidoreductase, EC 1.7.2.1
   H2O + Cytochrome c3+ + NO → 2 H+ + Nitrite + Cytochrome c2+  (cytosol)

3. Ammonia:ferredoxin oxidoreductase, EC 1.7.7.1
   8 H+ + Nitrite + 6 Reducedferredoxin → 2 H2O + NH3 + 6 Oxidizedferredoxin  (cytosol)

4. reduced ferredoxin:dinitrogen oxidoreductase (ATP-hydrolysing), EC 1.18.6.1
   16 ADP + 16 Phosphate + 2 NH3 + 6 H+ + 8 Oxidizedferredoxin + H2 → 16 H2O + 16 ATP + N2 + 8 Reducedferredoxin  (cytosol)

Subsystem: Nitrogen metabolism